Pantothenate and CoA biosynthesis in Prevotella sp. CAG:732
Subsystem of 1262934.0 (lanl/friendlyNets), a genome-scale metabolic model of Prevotella sp. CAG:732. It holds 10 reactions and 6 genes.
The model file names no subsystems; reactions are grouped by the subsystem or pathway that their identifiers have in BiGG, VMH, KEGG or MetaCyc, so a group may be only a fragment of its pathway.

reaction | equation | compartment | EC | gene rule | PMID
rxn00100_c0: ATP:dephospho-CoA 3'-phosphotransferase | Dephospho-CoA + ATP -> ADP + CoA + H+ | cytosol | 2.7.1.24 | CDD18452.1 | -
rxn12510_c0: ATP:pantothenate 4'-phosphotransferase | PAN + ATP -> ADP + H+ + 4-phosphopantothenate | cytosol | 2.7.1.33 | CDD20981.1 | -
rxn09177_c0: (R)-4'-Phosphopantothenate:L-cysteine ligase | CTP + L-Cysteine + 4-phosphopantothenate -> (R)-4'-Phosphopantothenoyl-L-cysteine + PPi + CMP + 2 H+ | cytosol | 6.3.2.5 | CDD19949.1 | -
rxn02341_c0: N-[(R)-4'-Phosphopantothenoyl]-L-cysteine carboxy-lyase | H+ + (R)-4'-Phosphopantothenoyl-L-cysteine -> CO2 + Phosphopantetheine | cytosol | 4.1.1.36 | CDD19949.1 | -
rxn12512_c0: (R)-4'-Phosphopantothenate:L-cysteine ligase | ATP + L-Cysteine + 4-phosphopantothenate -> PPi + AMP + 2 H+ + (R)-4'-Phosphopantothenoyl-L-cysteine | cytosol | 6.3.2.5, 6.3.2.51 | CDD19949.1 | -
rxn02128_c0: ATP:pantothenate 4'-phosphotransferase | Pantetheine + ATP -> Phosphopantetheine + ADP + H+ | cytosol | 2.7.1.33, 2.7.1.34 | CDD20981.1 | -
rxn06023_c0: CoA:apo-[acyl-carrier-protein] pantetheinephosphotransferase | CoA + apo-ACP -> Adenosine 3-5-bisphosphate + ACP | cytosol | 2.7.8.-, 2.7.8.7 | - | -
rxn02186_c0: 2,3-Dihydroxy-3-methylbutanoate:NADP+ oxidoreductase (isomerizing) | NADPH + H+ + ALCTT -> NADP + 2,3-Dihydroxy-isovalerate | cytosol | 1.1.1.86 | - | -
rxn00898_c0: 2,3-Dihydroxy-3-methylbutanoate hydro-lyase | 2,3-Dihydroxy-isovalerate -> 3-Methyl-2-oxobutanoate + H2O | cytosol | 4.2.1.9 | CDD18301.1 or CDD18302.1 | -
rxn00912_c0: 5,10-Methylenetetrahydrofolate:3-methyl-2-oxobutanoate hydroxymethyltransferase | H2O + 3-Methyl-2-oxobutanoate + 5-10-Methylenetetrahydrofolate <-> 2-Dehydropantoate + Tetrahydrofolate | cytosol | 2.1.2.11 | CDD20569.1 | -